Pathway: Pyruvate metabolism - Jeongeupia sp. USM3
KEGG pathway jeu00620
Organism: Jeongeupia sp. USM3 (Prokaryotes > Bacteria > Betaproteobacteria > Jeongeupia)
Genes are placed on KEGG's reference pathway by orthology. The organism may not use every step.
Class: Metabolism > Carbohydrate metabolism

[Pyruvate oxidation, pyruvate => acetyl-CoA (module M00307, complete in this genome)]
1) Pyruvate + Thiamin diphosphate => 2-(alpha-Hydroxyethyl)thiamine diphosphate. Pyruvate + Thiamin diphosphate <=> 2-(alpha-Hydroxyethyl)thiamine diphosphate + CO2 (R00014, EC 1.2.4.1). Catalysed by pyruvate dehydrogenase E1 component: BJP62_16280.
2) 2-(alpha-Hydroxyethyl)thiamine diphosphate + Enzyme N6-(lipoyl)lysine <=> [Dihydrolipoyllysine-residue acetyltransferase] S-acetyldihydrolipoyllysine + Thiamin diphosphate (R03270, EC 1.2.4.1). Catalysed by pyruvate dehydrogenase E1 component: BJP62_16280.
3) [Dihydrolipoyllysine-residue acetyltransferase] S-acetyldihydrolipoyllysine <=> Acetyl-CoA + Enzyme N6-(dihydrolipoyl)lysine. Acetyl-CoA + Enzyme N6-(dihydrolipoyl)lysine <=> CoA + [Dihydrolipoyllysine-residue acetyltransferase] S-acetyldihydrolipoyllysine (R02569, EC 2.3.1.12). Catalysed by pyruvate dehydrogenase E2 component (dihydrolipoyllysine-residue acetyltransferase): BJP62_16275.
  Alternative to steps 1-3: Pyruvate => Acetyl-CoA. Pyruvate + CoA + NAD+ <=> Acetyl-CoA + CO2 + NADH + H+ (R00209, EC 1.2.1.104). Catalysed by pyruvate dehydrogenase E1 component: BJP62_16280; dihydrolipoyl dehydrogenase: BJP62_00915, BJP62_11855, BJP62_16270; pyruvate dehydrogenase E2 component (dihydrolipoyllysine-residue acetyltransferase): BJP62_16275.
4) Enzyme N6-(dihydrolipoyl)lysine <=> Enzyme N6-(lipoyl)lysine. Enzyme N6-(dihydrolipoyl)lysine + NAD+ <=> Enzyme N6-(lipoyl)lysine + NADH + H+ (R07618, EC 1.8.1.4). Catalysed by dihydrolipoyl dehydrogenase: BJP62_00915, BJP62_11855, BJP62_16270.

[Phosphate acetyltransferase-acetate kinase pathway, acetyl-CoA => acetate (module M00579, complete in this genome)]
1) Acetyl-CoA <=> Acetyl phosphate. Acetyl-CoA + Orthophosphate <=> CoA + Acetyl phosphate (R00230, EC 2.3.1.8). Catalysed by phosphate acetyltransferase: BJP62_11785; phosphate acetyltransferase: BJP62_17590.
2) Acetyl phosphate <=> Acetate. ATP + Acetate <=> ADP + Acetyl phosphate (R00315, EC 2.7.2.1). Catalysed by acetate kinase: BJP62_11790.

[CAM (Crassulacean acid metabolism), dark (module M00168, complete in this genome)]
1) Phosphoenolpyruvate + CO2 => Oxaloacetate. Orthophosphate + Oxaloacetate <=> H2O + Phosphoenolpyruvate + CO2 (R00345, EC 4.1.1.31). Catalysed by phosphoenolpyruvate carboxylase: BJP62_08965.
2) Oxaloacetate <=> (S)-Malate. (S)-Malate + NAD+ <=> Oxaloacetate + NADH + H+ (R00342, EC 1.1.1.37). Catalysed by malate dehydrogenase: BJP62_00865.

[Further reactions]
  (S)-Malate <=> Pyruvate + CO2. (S)-Malate + NADP+ <=> Pyruvate + CO2 + NADPH + H+ (R00216, EC 1.1.1.40). Catalysed by malate dehydrogenase (oxaloacetate-decarboxylating)(NADP+): BJP62_01085.
  Pyruvate <=> Phosphoenolpyruvate. ATP + Pyruvate + H2O <=> AMP + Phosphoenolpyruvate + Orthophosphate (R00199, EC 2.7.9.2). Catalysed by pyruvate, water dikinase: BJP62_01445.
  Phosphoenolpyruvate => Pyruvate. ATP + Pyruvate <=> ADP + Phosphoenolpyruvate (R00200, EC 2.7.1.40). Catalysed by pyruvate kinase: BJP62_03195, BJP62_10425.
  Acetyl phosphate => Acetate. Acetyl phosphate + H2O <=> Acetate + Orthophosphate (R00317, EC 3.6.1.7). Catalysed by acylphosphatase: BJP62_00270.
  Acetyl-CoA + Formate <=> Pyruvate. Acetyl-CoA + Formate <=> CoA + Pyruvate (R00212, EC 2.3.1.54). Catalysed by formate C-acetyltransferase: BJP62_01380.
  Acetate <=> Acetyl adenylate. ATP + Acetate <=> Diphosphate + Acetyl adenylate (R00316, EC 6.2.1.1). Catalysed by acetyl-CoA synthetase: BJP62_15215.
  Acetyl adenylate <=> Acetyl-CoA. Acetyl adenylate + CoA <=> AMP + Acetyl-CoA (R00236, EC 6.2.1.1). Catalysed by acetyl-CoA synthetase: BJP62_15215.
  Acetyl-CoA => Acetoacetyl-CoA. 2 Acetyl-CoA <=> CoA + Acetoacetyl-CoA (R00238, EC 2.3.1.9). Catalysed by acetyl-CoA C-acetyltransferase: BJP62_03585.
  Acetyl-CoA => (S)-Malate. (S)-Malate + CoA <=> Acetyl-CoA + H2O + Glyoxylate (R00472, EC 2.3.3.9). Catalysed by malate synthase: BJP62_07965.
  Acetyl-CoA => Malonyl-CoA. ATP + Acetyl-CoA + HCO3- <=> ADP + Orthophosphate + Malonyl-CoA (R00742, EC 6.4.1.2). Catalysed by acetyl-CoA carboxylase, biotin carboxylase subunit: BJP62_16810; acetyl-CoA carboxylase carboxyl transferase subunit alpha: BJP62_01720; acetyl-CoA carboxylase carboxyl transferase subunit beta: BJP62_01255; acetyl-CoA carboxylase biotin carboxyl carrier protein: BJP62_16815.
  Acetyl-CoA => alpha-Isopropylmalate. alpha-Isopropylmalate + CoA <=> Acetyl-CoA + 3-Methyl-2-oxobutanoic acid + H2O (R01213, EC 2.3.3.13). Catalysed by 2-isopropylmalate synthase: BJP62_09255.
  (R)-Lactate <=> Pyruvate. (R)-Lactate + NAD+ <=> Pyruvate + NADH + H+ (R00704, EC 1.1.1.28). Catalysed by D-lactate dehydrogenase: BJP62_13245.
  Phosphoenolpyruvate => Pyruvate. Nucleoside triphosphate + Pyruvate <=> NDP + Phosphoenolpyruvate (R02320, EC 2.7.1.40). Catalysed by pyruvate kinase: BJP62_03195, BJP62_10425.
  (S)-Malate <=> Fumarate. (S)-Malate <=> Fumarate + H2O (R01082, EC 4.2.1.2). Catalysed by fumarate hydratase, class I: BJP62_03560; fumarate hydratase, class II: BJP62_16895.
  Ethanol <=> Acetaldehyde. Ethanol + NADP+ <=> Acetaldehyde + NADPH + H+ (R00746, EC 1.1.1.2). Catalysed by alcohol dehydrogenase (NADP+): BJP62_17390.
  Acetaldehyde <=> Acetyl-CoA. Acetaldehyde + CoA + NAD+ <=> Acetyl-CoA + NADH + H+ (R00228, EC 1.2.1.10). Catalysed by acetaldehyde dehydrogenase / alcohol dehydrogenase: BJP62_02140.
  Ethanol <=> Acetaldehyde. Ethanol + NAD+ <=> Acetaldehyde + NADH + H+ (R00754, EC 1.1.1.1). Catalysed by S-(hydroxymethyl)glutathione dehydrogenase / alcohol dehydrogenase: BJP62_03540; acetaldehyde dehydrogenase / alcohol dehydrogenase: BJP62_02140; alcohol dehydrogenase: BJP62_11975.
  (R)-S-Lactoylglutathione => (R)-Lactate. (R)-S-Lactoylglutathione + H2O <=> Glutathione + (R)-Lactate (R01736, EC 3.1.2.6). Catalysed by hydroxyacylglutathione hydrolase: BJP62_07725.
  (R)-S-Lactoylglutathione <=> Methylglyoxal. (R)-S-Lactoylglutathione <=> Glutathione + Methylglyoxal (R02530, EC 4.4.1.5). Catalysed by lactoylglutathione lyase: BJP62_10600, BJP62_03520, BJP62_05630.

[Compounds on the reference map, across all species]
Pyruvate; Acetyl-CoA; Acetate; Oxaloacetate; Succinate; Formate; Thiamin diphosphate; Phosphoenolpyruvate; Malonyl-CoA; Acetaldehyde; Fumarate; (S)-Malate; (S)-Lactate; Acetyl phosphate; (R)-Lactate; Acetoacetyl-CoA; (S)-Lactaldehyde; Ethanol; Methylglyoxal; (R)-Lactaldehyde; (R)-2-Hydroxybutane-1,2,4-tricarboxylate; (R)-2-Ethylmalate; alpha-Isopropylmalate; Acetylenedicarboxylate; (R)-S-Lactoylglutathione; 2-Hydroxyethylenedicarboxylate; 2-(alpha-Hydroxyethyl)thiamine diphosphate; Acetyl adenylate; 2-Propylmalate; Enzyme N6-(lipoyl)lysine; Enzyme N6-(dihydrolipoyl)lysine; [Dihydrolipoyllysine-residue acetyltransferase] S-acetyldihydrolipoyllysine

[Modules complete in this genome]
  Phosphate acetyltransferase-acetate kinase pathway, acetyl-CoA => acetate (M00579)
  CAM (Crassulacean acid metabolism), dark (M00168)
  Pyruvate oxidation, pyruvate => acetyl-CoA (M00307)

[Related pathways]
  Glycolysis / Gluconeogenesis; Citrate cycle (TCA cycle); Fatty acid biosynthesis; Alanine, aspartate and glutamate metabolism; Glycine, serine and threonine metabolism; Valine, leucine and isoleucine biosynthesis; Lysine biosynthesis; Glyoxylate and dicarboxylate metabolism; Propanoate metabolism; Butanoate metabolism; Nicotinate and nicotinamide metabolism
